One subsystem of iSFV_1184 (pascalaldo/bigg_models_data), a genome-scale metabolic model of an organism or community that the file does not name: 22 reactions and 23 genes.

reaction | equation | compartment | EC | gene rule | PMID
3-deoxy-D-arabino-heptulosonate 7-phosphate synthetase | Phosphoenolpyruvate + D-Erythrose 4-phosphate + H2O → 2-Dehydro-3-deoxy-D-arabino-heptonate 7-phosphate + Phosphate | cytosol | 2.5.1.54 | SFV_2870 or SFV_0586 or SFV_1520 | -
3-dehydroquinate synthase | 2-Dehydro-3-deoxy-D-arabino-heptonate 7-phosphate → Phosphate + 3-Dehydroquinate | cytosol | 4.2.3.4 | SFV_3394 | -
3-dehydroquinate dehydratase, irreversible | 3-Dehydroquinate → 3-Dehydroshikimate + H2O | cytosol | 4.2.1.10 | SFV_1719 | -
shikimate dehydrogenase | H+ + NADPH + 3-Dehydroshikimate ⇌ Shikimate + NADP+ | cytosol | 1.1.1.25, 1.1.1.282 | SFV_1718 or SFV_3302 | -
shikimate kinase | Shikimate + ATP → H+ + ADP + Shikimate 5-phosphate | cytosol | 2.7.1.71 | SFV_3395 or SFV_0353 | -
3-phosphoshikimate 1-carboxyvinyltransferase | Shikimate 5-phosphate + Phosphoenolpyruvate ⇌ Phosphate + 5-O-(1-Carboxyvinyl)-3-phosphoshikimate | cytosol | 2.5.1.19 | SFV_0908 | -
chorismate synthase | 5-O-(1-Carboxyvinyl)-3-phosphoshikimate → Phosphate + chorismate | cytosol | 4.2.3.5 | SFV_2398 | -
anthranilate synthase | chorismate + L-Glutamine → Pyruvate + L-Glutamate + H+ + Anthranilate | cytosol | 4.1.3.27 | SFV_1277 and SFV_1278 | -
anthranilate phosphoribosyltransferase | Anthranilate + 5-Phospho-alpha-D-ribose 1-diphosphate → Diphosphate + N-(5-Phospho-D-ribosyl)anthranilate | cytosol | 2.4.2.18 | SFV_1277 | -
phosphoribosylanthranilate isomerase (irreversible) | N-(5-Phospho-D-ribosyl)anthranilate → 1-(2-Carboxyphenylamino)-1-deoxy-D-ribulose 5-phosphate | cytosol | 5.3.1.24 | SFV_1276 | -
indole-3-glycerol-phosphate synthase | 1-(2-Carboxyphenylamino)-1-deoxy-D-ribulose 5-phosphate + H+ → H2O + CO2 + C'-(3-Indolyl)-glycerol 3-phosphate | cytosol | 4.1.1.48 | SFV_1276 | -
tryptophan synthase (indoleglycerol phosphate) | L-Serine + C'-(3-Indolyl)-glycerol 3-phosphate → H2O + Glyceraldehyde 3-phosphate + L-Tryptophan | cytosol | 4.2.1.20 | SFV_1274 and SFV_1275 | -
Tryptophanase (L-tryptophan) | H2O + L-Tryptophan ⇌ Indole + Pyruvate + Ammonium | cytosol | 4.1.99.1 | SFV_3805 | -
tryptophan synthase (indole) | Indole + L-Serine → H2O + L-Tryptophan | cytosol | 4.2.1.122, 4.2.1.20 | SFV_1274 and SFV_1275 | -
tryptophan synthase (indoleglycerol phosphate) | C'-(3-Indolyl)-glycerol 3-phosphate → Glyceraldehyde 3-phosphate + Indole | cytosol | 4.1.2.8, 4.2.1.20 | SFV_1274 and SFV_1275 | -
phenylalanine transaminase | 2-Oxoglutarate + L-Phenylalanine ⇌ Phenylpyruvate + L-Glutamate | cytosol | 2.6.1.1, 2.6.1.5, 2.6.1.57 | SFV_4159 or SFV_0930 or SFV_3732 | -
tyrosine transaminase | 2-Oxoglutarate + L-Tyrosine ⇌ 3-(4-Hydroxyphenyl)pyruvate + L-Glutamate | cytosol | 2.6.1.1, 2.6.1.5, 2.6.1.57 | SFV_4159 or SFV_0930 | -
chorismate mutase | chorismate → Prephenate | cytosol | 5.4.99.5 | SFV_2872 or SFV_2871 | -
prephenate dehydrogenase | NAD+ + Prephenate → 3-(4-Hydroxyphenyl)pyruvate + CO2 + NADH | cytosol | 1.3.1.12 | SFV_2871 | -
prephenate dehydratase | Prephenate + H+ → Phenylpyruvate + H2O + CO2 | cytosol | 4.2.1.51, 4.2.1.91 | SFV_2872 | -
Quinate dehydrogenase | NAD+ + Quinate ⇌ 2 H+ + 3-Dehydroquinate + NADH | cytosol | 1.1.1.24, 1.1.1.282 | SFV_1718 | -
phospho-L-tyrosine phosphatase (periplasmic) | Phosphotyrosine + H2O → L-Tyrosine + Phosphate | periplasm | - | SFV_4158 | -

Genes: SFV_1277, SFV_1278, SFV_2872, SFV_2871, SFV_2398, SFV_2870, SFV_0586, SFV_1520, SFV_3394, SFV_1719, SFV_1276, SFV_4159, SFV_0930, SFV_3732, SFV_0908, SFV_1718, SFV_3302, SFV_3395, SFV_0353, SFV_3805, SFV_1274, SFV_1275, SFV_4158

Subsystem: Tyrosine, Tryptophan, and Phenylalanine Metabolism